One subsystem of AGORA2 Staphylococcus aureus subsp aureus CIG1150, a genome-scale metabolic model of Staphylococcus aureus subsp aureus CIG1150, version 2.01: 9 reactions and 14 genes.

1. Acetyl Coenzyme A C-Acetyltransferase, EC 2.3.1.9
   2 Acetyl-CoA ⇌ Acetoacetyl-CoA + CoA  (cytosol)
   Genes: (DH49_RS09850 or DH49_RS08720 or DH49_RS08105) or (DH49_RS08720 or DH49_RS09850)
   Rhea 21039; KEGG R00238; MetaNetX MNXR95194

2. anthranilate synthase, EC 4.1.3.27
   chorismate + L-glutamine → anthranilate + L-glutamate + H+ + Pyruvate  (cytosol)
   Genes: 931444.3.1875_1.peg or 931444.3.1876_2.peg
   MetaNetX MNXR32743

3. anthranilate phosphoribosyltransferase, EC 2.4.2.18
   anthranilate + 5-Phospho-alpha-D-ribose 1-diphosphate → Diphosphate + N-(5-Phospho-D-ribosyl)anthranilate  (cytosol)
   Genes: 931444.3.1877_5.peg
   MetaNetX MNXR68365

4. phosphoribosylanthranilate isomerase, EC 5.3.1.24
   N-(5-Phospho-D-ribosyl)anthranilate ⇌ 1-(2-Carboxyphenylamino)-1-deoxy-D-ribulose 5-phosphate  (cytosol)
   Genes: 931444.3.1879_6.peg
   MetaNetX MNXR4422

5. indole-3-glycerol-phosphate synthase, EC 4.1.1.48
   1-(2-Carboxyphenylamino)-1-deoxy-D-ribulose 5-phosphate + H+ → C-(3-Indolyl)-glycerol 3-phosphate + CO2 + H2O  (cytosol)
   Genes: 931444.3.1878_9.peg
   MetaNetX MNXR3091

6. tryptophan synthase (indoleglycerol phosphate), EC 4.2.1.20
   C-(3-Indolyl)-glycerol 3-phosphate + L-serine → Glyceraldehyde 3-phosphate + H2O + L-tryptophan  (cytosol)
   Genes: 931444.3.1880_11.peg or 931444.3.1881_10.peg
   MetaNetX MNXR7565

7. (1S,2R)-1-C-(indol-3-yl)glycerol 3-phosphate, EC 4.2.1.20
   C-(3-Indolyl)-glycerol 3-phosphate ⇌ Glyceraldehyde 3-phosphate + Indole  (cytosol)
   Genes: DH49_RS13580 and DH49_RS13585
   MetaNetX MNXR9546

8. tryptophan synthase (indole), EC 4.2.1.122, 4.2.1.20
   Indole + L-serine → H2O + L-tryptophan  (cytosol)
   Genes: DH49_RS13585 and DH49_RS13580

9. anthranilate synthase 2, EC 4.1.3.27
   chorismate + Ammonium → anthranilate + H2O + H+ + Pyruvate  (cytosol)
   Genes: DH49_RS13560 and DH49_RS13555
   MetaNetX MNXR81688

Genes: DH49_RS09850, DH49_RS08720, DH49_RS08105, 931444.3.1877_5.peg, 931444.3.1875_1.peg, 931444.3.1876_2.peg, DH49_RS13560, DH49_RS13555, 931444.3.1878_9.peg, 931444.3.1879_6.peg, 931444.3.1880_11.peg, 931444.3.1881_10.peg, DH49_RS13585, DH49_RS13580

Subsystem: Tryptophan metabolism